# Sulfur cycle - Francisella tularensis subsp. tularensis FSC198
KEGG pathway ftf01320
Organism: Francisella tularensis subsp. tularensis FSC198 (Prokaryotes > Bacteria > other Gammaproteobacteria > Francisella)
The steps and any description are KEGG's general ones. This genome's genes are matched to them by orthology.
Class: Pathway map

Reactions
- Sulfate => Adenylyl sulfate. ATP + Sulfate <=> Diphosphate + Adenylyl sulfate (R00529, EC 2.7.7.4). Catalysed by sulfate adenylyltransferase subunit 1: cysN (FTF1050c).
